Terpenoid backbone biosynthesis in Dietzia cinnamea P4
Subsystem of AGORA 1.03 Dietzia cinnamea P4, a genome-scale metabolic model of Dietzia cinnamea P4. It holds 15 reactions and 8 genes.

1. 1-deoxy-D-xylulose 5-phosphate synthase, EC 2.2.1.7
   Glyceraldehyde 3-phosphate + H+ + pyruvate → CO2 + 1-deoxy-D-xylulose 5-phosphate  (cytosol)
   Genes: g.28335.CDS.572

2. 1-deoxy-D-xylulose reductoisomerase, reversible
   1-deoxy-D-xylulose 5-phosphate + H+ + NADPH ⇌ 2-C-methyl-D-erythritol 4-phosphate + NADP+  (cytosol)
   Genes: g.28335.CDS.54

3. 2-C-methyl-D-erythritol 4-phosphate cytidylyltransferase, EC 2.7.7.60
   2-C-methyl-D-erythritol 4-phosphate + CTP + H+ → 4-(cytidine 5-diphospho)-2-C-methyl-D-erythritol + Diphosphate  (cytosol)
   Genes: g.28335.CDS.1156

4. 4-(cytidine 5-diphospho)-2-C-methyl-D-erythritol kinase, EC 2.7.1.148
   4-(cytidine 5-diphospho)-2-C-methyl-D-erythritol + ATP → 2-phospho-4-(cytidine 5-diphospho)-2-C-methyl-D-erythritol + ADP + H+  (cytosol)
   Genes: g.28335.CDS.816

5. 2-C-methyl-D-erythritol 2,4-cyclodiphosphate synthase, EC 4.6.1.12
   2-phospho-4-(cytidine 5-diphospho)-2-C-methyl-D-erythritol → 2-C-methyl-D-erythritol 2,4-cyclodiphosphate + CMP  (cytosol)
   Genes: g.28335.CDS.1265

6. 2C-methyl-D-erythritol 2,4 cyclodiphosphate dehydratase
   2-C-methyl-D-erythritol 2,4-cyclodiphosphate + NADH → 1-hydroxy-2-methyl-2-(E)-butenyl 4-diphosphate + H2O + NAD+  (cytosol)
   Genes: g.28335.CDS.303

7. 1-hydroxy-2-methyl-2-(E)-butenyl 4-diphosphate reductase (dmpp), EC 1.17.1.2
   1-hydroxy-2-methyl-2-(E)-butenyl 4-diphosphate + H+ + NADH → Dimethylallyl diphosphate + H2O + NAD+  (cytosol)
   Genes: g.28335.CDS.2811

8. 4-hydroxy-3-methylbut-2-enyl diphosphate reductase (NADP), reversible
   1-hydroxy-2-methyl-2-(E)-butenyl 4-diphosphate + H+ + NADPH ⇌ Dimethylallyl diphosphate + H2O + NADP+  (cytosol)
   Genes: g.28335.CDS.2811

9. 1-hydroxy-2-methyl-2-(E)-butenyl 4-diphosphate reductase (ipdp), EC 1.17.1.2
   1-hydroxy-2-methyl-2-(E)-butenyl 4-diphosphate + H+ + NADH → H2O + Isopentenyl diphosphate + NAD+  (cytosol)
   Genes: g.28335.CDS.2811

10. geranylgeranyltranstransferase, EC 2.5.1.81
   2-trans,6-trans,10-trans-geranylgeranyl diphosphate(3-) + Isopentenyl diphosphate → all-trans-Pentaprenyl diphosphate + Diphosphate  (cytosol)
   Genes: g.28335.CDS.1605

11. trans-pentaprenyltranstransferase, EC 2.5.1.-
   Isopentenyl diphosphate + all-trans-Pentaprenyl diphosphate → all-trans-Hexaprenyl diphosphate + Diphosphate  (cytosol)
   Genes: g.28335.CDS.1605

12. trans-hexaprenyltranstransferase, EC 2.5.1.-
   all-trans-Hexaprenyl diphosphate + Isopentenyl diphosphate → all-trans-Heptaprenyl diphosphate + Diphosphate  (cytosol)
   Genes: g.28335.CDS.1605

13. all-trans-Heptaprenyltransferase
   all-trans-Heptaprenyl diphosphate + Isopentenyl diphosphate → all-trans-Octaprenyl diphosphate + Diphosphate  (cytosol)
   Genes: g.28335.CDS.1605

14. prenyl transferase
   Farnesyl diphosphate + 4 Isopentenyl diphosphate → all-trans-Heptaprenyl diphosphate + 4 Diphosphate  (cytosol)

15. isopentenyl-diphosphateNAD(P)+ oxidoreductase
   1-hydroxy-2-methyl-2-(E)-butenyl 4-diphosphate + H+ + NADPH → H2O + Isopentenyl diphosphate + NADP+  (cytosol)
   Genes: g.28335.CDS.2811